Transport Outer Membrane Porin in Escherichia coli
Subsystem of Escherichia coli (SysBioChalmers/MESBcourse), a genome-scale metabolic model of Escherichia coli. It holds 18 reactions and 4 genes.

1. D Glycerate 2 phosphate transport via diffusion extracellular to periplasm
   D-Glycerate-2-phosphate [extracellular] <=> D-Glycerate-2-phosphate [periplasm]
   Genes: ECBD_3378 or ECBD_2247 or ompC

2. 3 Phospho D glycerate transport via diffusion extracellular to periplasm
   3-Phospho-D-glycerate [extracellular] <=> 3-Phospho-D-glycerate [periplasm]
   Genes: ECBD_3378 or ECBD_2247 or ompC

3. 3 hydroxyphenylacetic acid transport via diffusion extracellular to periplasm
   3 Hydroxyphenylacetic acid [extracellular] <=> 3 Hydroxyphenylacetic acid [periplasm]
   Genes: ECBD_3378 or ECBD_2666 or ECBD_2247 or ompC

4. cisaconitat transport via diffusion extracellular to periplasm
   cis-Aconitate [extracellular] <=> cis-Aconitate [periplasm]
   Genes: ECBD_3378 or ECBD_2247 or ompC

5. AEP transport via diffusion extracellular to periplasm
   2-Aminoethylphosphonate [extracellular] <=> 2-Aminoethylphosphonate [periplasm]
   Genes: ECBD_3378 or ECBD_2247 or ompC

6. Aminoimidazole riboside transport via diffusion extracellular to periplasm
   Aminoimidazole-riboside [extracellular] <=> Aminoimidazole-riboside [periplasm]
   Genes: ECBD_3378 or ECBD_2247 or ompC

7. cellobiose transport transport via diffusion extracellular to periplasm
   cellobiose [extracellular] <=> Cellobiose_C12H22O11 [periplasm]
   Genes: ECBD_3378 or ECBD_2666 or ECBD_2247 or ompC

8. L cystine transport via diffusion extracellular to periplasm
   L-Cystine [extracellular] <=> L-Cystine [periplasm]
   Genes: ECBD_3378 or ECBD_2247 or ompC

9. deoxyribose transport via diffusion extracellular to periplasm
   2-Deoxy-D-ribose [extracellular] <=> 2-Deoxy-D-ribose [periplasm]
   Genes: ECBD_3378 or ECBD_2247 or ompC

10. Formamide transport via diffusion extracellular to periplasm
   Formamide [extracellular] <=> Formamide [periplasm]
   Genes: ECBD_3378 or ECBD_2247 or ompC

11. D Galactosamine transport transport via diffusion extracellular to periplasm
   D Galactosamine [extracellular] <=> D Galactosamine [periplasm]
   Genes: ECBD_3378 or ECBD_2666 or ECBD_2247 or ompC

12. citrate transport via diffusion extracellular to periplasm
   Isocitrate [extracellular] <=> Isocitrate [periplasm]
   Genes: ECBD_3378 or ECBD_2247 or ompC

13. Oxaloacetate transport via diffusion extracellular to periplasm, EC 5.3.2.2
   Oxaloacetate [extracellular] <=> Oxaloacetate [periplasm]
   Genes: ECBD_2247 or ECBD_3378 or ompC

14. raffinose transport transport via diffusion extracellular to periplasm
   Raffinose_C18H32O16 [extracellular] <=> Raffinose_C18H32O16 [periplasm]
   Genes: ECBD_3378 or ECBD_2666 or ECBD_2247 or ompC

15. Salmochelin SX via diffusion extracellular to periplasm
   Salmochelin-SX [extracellular] <=> Salmochelin-SX [periplasm]
   Genes: ECBD_3378 or ECBD_2247 or ompC

16. Salicin transport transport via diffusion extracellular to periplasm
   Salicin_C13H18O7 [extracellular] <=> Salicin_C13H18O7 [periplasm]
   Genes: ECBD_3378 or ECBD_2666 or ECBD_2247 or ompC

17. D Tagatose transport via diffusion extracellular to periplasm
   D-Tagatose [extracellular] <=> D-Tagatose [periplasm]
   Genes: ECBD_3378 or ECBD_2247 or ompC

18. Tetrathionate transport via diffusion extracellular to periplasm
   Tetrathionate [extracellular] <=> Tetrathionate [periplasm]
   Genes: ECBD_3378 or ECBD_2247 or ompC

Genes: ECBD_3378, ECBD_2247, ompC, ECBD_2666